One subsystem of 2702.149 (emmamglass/bacterialvaginosis_interactions), a genome-scale metabolic model of Gardnerella vaginalis: 13 reactions and 12 genes.
The model file names no subsystems; reactions are grouped by the subsystem or pathway that their identifiers have in BiGG, VMH, KEGG or MetaCyc, so a group may be only a fragment of its pathway.
Gene identifiers with a prefix, such as gvg:HMPREF0421_20764, appear to be sequence matches in KEGG and can belong to other species.

1. Shikimate 5-Dehydrogenase, EC 1.1.1.25, 1.1.1.282
   Shikimate + NADP <-> 3-Dehydroshikimate + NADPH + H+  (cytosol)
   Genes: gvg:HMPREF0421_20764

2. 3-DEHYDROQUINATE-DEHYDRATASE-RXN, EC 4.2.1.10
   5-Dehydroquinate <-> H2O + 3-Dehydroshikimate  (cytosol)
   Genes: gvh:HMPREF9231_0451

3. Dahpsyn-Rxn.N, EC 2.5.1.54, 4.1.2.15
   H2O + Phosphoenolpyruvate + D-Erythrose4-phosphate -> DAHP + Phosphate  (cytosol)
   Genes: gvg:HMPREF0421_20347

4. 3-Dehydroquinate-Synthase-Rxn.D, EC 4.2.3.4
   DAHP -> Phosphate + 5-Dehydroquinate  (cytosol)
   Genes: gvh:HMPREF9231_0450

5. ANPRT, EC 2.4.2.18
   Anthranilate + PRPP -> N-5-phosphoribosyl-anthranilate + PPi + H+  (cytosol)
   Genes: daa:AKL17_1428

6. N-(5-Phospho-beta-D-ribosyl)anthranilate ketol-isomerase, EC 5.3.1.24
   N-5-phosphoribosyl-anthranilate <-> 1-(2-carboxyphenylamino)-1-deoxyribulose 5-phosphate  (cytosol)

7. L-Arogenate hydro-lyase (decarboxylating), EC 4.2.1.51, 4.2.1.91
   Pretyrosine + H+ -> H2O + CO2 + L-Phenylalanine  (cytosol)
   Genes: gvh:HMPREF9231_0415 or bbay:A4V04_08065 or vbr:A6E01_16510

8. ATP:shikimate 3-phosphotransferase, EC 2.7.1.71
   ATP + Shikimate <-> ADP + H+ + 3-phosphoshikimate  (cytosol)
   Genes: gvh:HMPREF9231_0450

9. 3-Phosphoshikimate 1-Carboxyvinyltransferase, EC 2.5.1.19
   3-phosphoshikimate + Phosphoenolpyruvate -> 5-O--1-Carboxyvinyl-3-phosphoshikimate + Phosphate  (cytosol)
   Genes: gvg:HMPREF0421_20573

10. Chorismate Synthase, EC 4.2.3.5
   5-O--1-Carboxyvinyl-3-phosphoshikimate -> Phosphate + Chorismate  (cytosol)
   Genes: gvh:HMPREF9231_0449

11. Chorismate Mutase, EC 5.4.99.5
   Chorismate -> Prephenate  (cytosol)
   Genes: gvg:HMPREF0421_20057 or gvh:HMPREF9231_0415

12. Prephenate Dehydrogenase, EC 1.3.1.12
   NAD + Prephenate -> p-hydroxyphenylpyruvate + NADH + CO2  (cytosol)
   Genes: gvh:HMPREF9231_0416

13. Prephenate Dehydratase, EC 4.2.1.51, 4.2.1.91
   H+ + Prephenate -> H2O + CO2 + Phenylpyruvate  (cytosol)
   Genes: gvh:HMPREF9231_0415 or bbay:A4V04_08065 or vbr:A6E01_16510

Genes: gvg:HMPREF0421_20764, gvh:HMPREF9231_0451, gvg:HMPREF0421_20057, gvh:HMPREF9231_0415, gvg:HMPREF0421_20573, gvh:HMPREF9231_0416, gvh:HMPREF9231_0449, gvg:HMPREF0421_20347, daa:AKL17_1428, bbay:A4V04_08065, vbr:A6E01_16510, gvh:HMPREF9231_0450

Subsystem: Phenylalanine, tyrosine and tryptophan biosynthesis